# Cardiolipin Biosynthesis CL(22:5(7Z,10Z,13Z,16Z,19Z)/16:0/18:1(9Z)/20:4(5Z,8Z,11Z,14Z)) (SMP0234065)

Organism: Homo sapiens
Category: Metabolite Pathway / Metabolic

## Description
Cardiolipin (CL) is an important component of the inner mitochondrial membrane where it constitutes about 20% of the total lipid composition. It is essential for the optimal function of numerous enzymes that are involved in mitochondrial energy metabolism (Wikipedia). Cardiolipin biosynthesis occurs mainly in the mitochondria, but there also exists an alternative synthesis route for CDP-diacylglycerol that takes place in the endoplasmic reticulum. This second route may supplement this pathway. All membrane-localized enzymes are coloured dark green in the image. First, dihydroxyacetone phosphate (or glycerone phosphate) from glycolysis is used by the cytosolic enzyme glycerol-3-phosphate dehydrogenase [NAD(+)] to synthesize sn-glycerol 3-phosphate. Second, the mitochondrial outer membrane enzyme glycerol-3-phosphate acyltransferase esterifies an acyl-group to the sn-1 position of sn-glycerol 3-phosphate to form 1-acyl-sn-glycerol 3-phosphate (lysophosphatidic acid or LPA). Third, the enzyme 1-acyl-sn-glycerol-3-phosphate acyltransferase converts LPA into phosphatidic acid (PA or 1,2-diacyl-sn-glycerol 3-phosphate) by esterifying an acyl-group to the sn-2 position of the glycerol backbone. PA is then transferred to the inner mitochondrial membrane to continue cardiolipin synthesis. Fourth, magnesium-dependent phosphatidate cytidylyltransferase catalyzes the conversion of PA into CDP-diacylglycerol. Fifth, CDP-diacylglycerol--glycerol-3-phosphate 3-phosphatidyltransferase synthesizes phosphatidylglycerophosphate (PGP). Sixth, phosphatidylglycerophosphatase and protein-tyrosine phosphatase dephosphorylates PGP to form phosphatidylglycerol (PG). Last, cardiolipin synthase catalyzes the synthesis of cardiolipin by transferring a phosphatidyl group from a second CDP-diacylglycerol to PG. It requires a divalent metal cation cofactor.

## Reactions among these elements
1. Cytidine triphosphate + PA(22:5(7Z,10Z,13Z,16Z,19Z)/16:0) => Pyrophosphate + CDP-DG(22:5(7Z,10Z,13Z,16Z,19Z)/16:0); catalyst: Phosphatidate cytidylyltransferase 2 (CDS2)
2. Dihydroxyacetone phosphate + NADH => Glycerol 3-phosphate + NAD; catalyst: Glycerol-3-phosphate dehydrogenase [NAD(+)], cytoplasmic (GPD1)
3. CDP-DG(22:5(7Z,10Z,13Z,16Z,19Z)/16:0) + Glycerol 3-phosphate => PGP(22:5(7Z,10Z,13Z,16Z,19Z)/16:0) + Cytidine monophosphate; catalyst: CDP-diacylglycerol--glycerol-3-phosphate 3-phosphatidyltransferase, mitochondrial (PGS1)
4. Clupanodonoyl-CoA + Glycerol 3-phosphate => Coenzyme A + LysoPA(22:5(7Z,10Z,13Z,16Z,19Z)/0:0); catalyst: Glycerol-3-phosphate acyltransferase (GPAM)

## Proteins
Glycerol-3-phosphate dehydrogenase [NAD(+)], cytoplasmic (GPD1, P21695); 1-Acyl-sn-glycerol-3-phosphate acyltransferase epsilon (AGPAT5, Q9NUQ2); Phosphatidate cytidylyltransferase 2 (CDS2, O95674); CDP-diacylglycerol--glycerol-3-phosphate 3-phosphatidyltransferase, mitochondrial (PGS1, Q32NB8); Phosphatidylglycerophosphatase and protein-tyrosine phosphatase 1 (PTPMT1, Q8WUK0); Cardiolipin synthase (CRLS1, Q9UJA2); Glycerol-3-phosphate acyltransferase

## Genes in the diagram
GPAM

## Metabolites
CDP-DG(18:1(9Z)/20:4(5Z,8Z,11Z,14Z)); CDP-DG(22:5(7Z,10Z,13Z,16Z,19Z)/16:0); Clupanodonoyl-CoA; Coenzyme A; Cytidine monophosphate; Cytidine triphosphate; Dihydroxyacetone phosphate; Glycerol 3-phosphate; Hydrogen Ion; LysoPA(22:5(7Z,10Z,13Z,16Z,19Z)/0:0); NAD; NADH; PA(22:5(7Z,10Z,13Z,16Z,19Z)/16:0); PG(16:0/16:0); PGP(22:5(7Z,10Z,13Z,16Z,19Z)/16:0); Phosphate; Pyrophosphate; Water

## References
PMID 16678169, PMID 21173190, PMID 22409430, PMID 16460752, PMID 24549054, PMID 7772607, PMID 14702039, PMID 17974005